The Consensus Genome-Scale Metabolic Model of Yeast (SysBioChalmers/workshops): Monobactam biosynthesis
Organism: Saccharomyces cerevisiae S288C
3 reactions and 3 genes.

- ATP + L-aspartate -> 4-phospho-L-aspartate + ADP in the cytoplasm. aspartate kinase (EC 2.7.2.4), encoded by HOM3 [YER052C].
- 4-phospho-L-aspartate + H+ + NADPH -> L-aspartate 4-semialdehyde + NADP(+) + phosphate in the cytoplasm. aspartate-semialdehyde dehydrogenase (EC 1.2.1.11), encoded by HOM2 [YDR158W].
- ATP + H+ + sulphate -> 5'-adenylyl sulfate + diphosphate in the cytoplasm. sulfate adenylyltransferase (EC 2.7.7.4), encoded by MET3 [YJR010W].